Reactions with no subsystem in Roseburia inulinivorans (part 2 of 3)
Subsystem of Roseburia_inulinivorans (ChildrenGutMicrobialGEMs), a genome-scale metabolic model of Roseburia inulinivorans. It holds 472 reactions.

132. 8-methyl-decanoyl-ACP:malonyl-[acyl-carrier-protein] C-acyltransferase (decarboxylating) (rxn05371), EC 2.3.1.0
   H+ + Malonyl-acyl-carrierprotein- + 8-methyl-decanoyl-ACP -> ACP + CO2 + 10-methyl-3-oxo-dodecanoyl-ACP  (cytosol)

133. 10-methyl-3-oxo-dodecanoyl-ACP:NADP+ oxidoreductase (rxn05372), EC 1.1.1.0
   H+ + NADPH + 10-methyl-3-oxo-dodecanoyl-ACP <-> NADP + 10-methyl-3-hydroxy-dodecanoyl-ACP  (cytosol)

134. 10-methyl-3-hydroxy-dodecanoyl-ACP hydro-lyase (rxn05373), EC 4.2.1.0
   10-methyl-3-hydroxy-dodecanoyl-ACP -> H2O + 10-methyl-trans-dodec-2-enoyl-ACP  (cytosol)
   Genes: unknown gene

135. 10-methyl-trans-dodec-2-enoyl-ACP:NAD+ oxidoreductase (A-specific) (rxn05436), EC 1.3.1.0
   H+ + NADH + 10-methyl-trans-dodec-2-enoyl-ACP -> NAD + 10-methyl-dodecanoyl-ACP  (cytosol)
   Genes: unknown gene

136. 10-methyl-dodecanoyl-ACP:malonyl-[acyl-carrier-protein] C-acyltransferase (decarboxylating) (rxn05375), EC 2.3.1.0
   H+ + Malonyl-acyl-carrierprotein- + 10-methyl-dodecanoyl-ACP -> ACP + CO2 + 12-methyl-3-oxo-tetra-decanoyl-ACP  (cytosol)

137. 12-methyl-3-oxo-tetra-decanoyl-ACP:NADP+ oxidoreductase (rxn05376), EC 1.1.1.0
   H+ + NADPH + 12-methyl-3-oxo-tetra-decanoyl-ACP <-> NADP + 12-methyl-3-hydroxy-tetra-decanoyl-ACP  (cytosol)

138. 12-methyl-3-hydroxy-tetra-decanoyl-ACP hydro-lyase (rxn05377), EC 4.2.1.0
   12-methyl-3-hydroxy-tetra-decanoyl-ACP -> H2O + 12-methyl-trans-tetra-dec-2-enoyl-ACP  (cytosol)
   Genes: unknown gene

139. 12-methyl-trans-tetra-dec-2-enoyl-ACP:NADP+ oxidoreductase (A-specific) (rxn05378), EC 1.3.1.0
   H+ + NADPH + 12-methyl-trans-tetra-dec-2-enoyl-ACP -> NADP + 12-methyl-tetra-decanoyl-ACP  (cytosol)
   Genes: unknown gene

140. 12-methyl-tetra-decanoyl-ACP:malonyl-[acyl-carrier-protein] C-acyltransferase (decarboxylating) (rxn05379), EC 2.3.1.0
   H+ + Malonyl-acyl-carrierprotein- + 12-methyl-tetra-decanoyl-ACP -> ACP + CO2 + 14-methyl-3-oxo-hexa-decanoyl-ACP  (cytosol)

141. 14-methyl-3-oxo-hexa-decanoyl-ACP:NADP+ oxidoreductase (rxn05380), EC 1.1.1.0
   H+ + NADPH + 14-methyl-3-oxo-hexa-decanoyl-ACP <-> NADP + 14-methyl-3-hydroxy-hexa-decanoyl-ACP  (cytosol)

142. 14-methyl-3-hydroxy-hexa-decanoyl-ACP hydro-lyase (rxn05381), EC 4.2.1.0
   14-methyl-3-hydroxy-hexa-decanoyl-ACP -> H2O + 14-methyl-trans-hexa-dec-2-enoyl-ACP  (cytosol)
   Genes: unknown gene

143. 14-methyl-trans-hexa-dec-2-enoyl-ACP:NAD+ oxidoreductase (A-specific) (rxn05438), EC 1.3.1.0
   H+ + NADH + 14-methyl-trans-hexa-dec-2-enoyl-ACP -> NAD + 14-methyl-hexa-decanoyl-ACP  (cytosol)
   Genes: unknown gene

144. 5-methyl-3-oxo-hexanoyl-ACP:NADP+ oxidoreductase (rxn05385), EC 1.1.1.0
   H+ + NADPH + 5-methyl-3-oxo-hexanoyl-ACP <-> NADP + 5-methyl-3-hydroxy-hexanoyl-ACP  (cytosol)

145. 5-methyl-3-hydroxy-hexanoyl-ACP hydro-lyase (rxn05386), EC 4.2.1.0
   5-methyl-3-hydroxy-hexanoyl-ACP -> H2O + 5-methyl-trans-hex-2-enoyl-ACP  (cytosol)
   Genes: unknown gene

146. 5-methyl-trans-hex-2-enoyl-ACP:NAD+ oxidoreductase (A-specific) (rxn05439), EC 1.3.1.0
   H+ + NADH + 5-methyl-trans-hex-2-enoyl-ACP -> NAD + 5-methyl-hexanoyl-ACP  (cytosol)
   Genes: unknown gene

147. 5-methyl-hexanoyl-ACP:malonyl-[acyl-carrier-protein] C-acyltransferase (decarboxylating) (rxn05388), EC 2.3.1.0
   H+ + Malonyl-acyl-carrierprotein- + 5-methyl-hexanoyl-ACP -> ACP + CO2 + 7-methyl-3-oxo-octanoyl-ACP  (cytosol)

148. 7-methyl-3-oxo-octanoyl-ACP:NADP+ oxidoreductase (rxn05389), EC 1.1.1.0
   H+ + NADPH + 7-methyl-3-oxo-octanoyl-ACP <-> NADP + 7-methyl-3-hydroxy-octanoyl-ACP  (cytosol)

149. 7-methyl-3-hydroxy-octanoyl-ACP hydro-lyase (rxn05390), EC 4.2.1.0
   7-methyl-3-hydroxy-octanoyl-ACP -> H2O + 7-methyl-trans-oct-2-enoyl-ACP  (cytosol)
   Genes: unknown gene

150. 7-methyl-trans-oct-2-enoyl-ACP:NAD+ oxidoreductase (A-specific) (rxn05440), EC 1.3.1.0
   H+ + NADH + 7-methyl-trans-oct-2-enoyl-ACP -> NAD + 7-methyl-octanoyl-ACP  (cytosol)
   Genes: unknown gene

151. 7-methyl-octanoyl-ACP:malonyl-[acyl-carrier-protein] C-acyltransferase (decarboxylating) (rxn05392), EC 2.3.1.0
   H+ + Malonyl-acyl-carrierprotein- + 7-methyl-octanoyl-ACP -> ACP + CO2 + 9-methyl-3-oxo-decanoyl-ACP  (cytosol)

152. 9-methyl-3-oxo-decanoyl-ACP:NADP+ oxidoreductase (rxn05393), EC 1.1.1.0
   H+ + NADPH + 9-methyl-3-oxo-decanoyl-ACP <-> NADP + 9-methyl-3-hydroxy-decanoyl-ACP  (cytosol)

153. 9-methyl-3-hydroxy-decanoyl-ACP hydro-lyase (rxn05394), EC 4.2.1.0
   9-methyl-3-hydroxy-decanoyl-ACP -> H2O + 9-methyl-trans-dec-2-enoyl-ACP  (cytosol)
   Genes: unknown gene

154. 9-methyl-trans-dec-2-enoyl-ACP:NAD+ oxidoreductase (A-specific) (rxn05441), EC 1.3.1.0
   H+ + NADH + 9-methyl-trans-dec-2-enoyl-ACP -> NAD + 9-methyl-decanoyl-ACP  (cytosol)
   Genes: unknown gene

155. 9-methyl-decanoyl-ACP:malonyl-[acyl-carrier-protein] C-acyltransferase (decarboxylating) (rxn05396), EC 2.3.1.0
   H+ + Malonyl-acyl-carrierprotein- + 9-methyl-decanoyl-ACP -> ACP + CO2 + 11-methyl-3-oxo-dodecanoyl-ACP  (cytosol)

156. 11-methyl-3-oxo-dodecanoyl-ACP:NADP+ oxidoreductase (rxn05397), EC 1.1.1.0
   H+ + NADPH + 11-methyl-3-oxo-dodecanoyl-ACP <-> NADP + 11-methyl-3-hydroxy-dodecanoyl-ACP  (cytosol)

157. 11-methyl-3-hydroxy-dodecanoyl-ACP hydro-lyase (rxn05398), EC 4.2.1.0
   11-methyl-3-hydroxy-dodecanoyl-ACP -> H2O + 11-methyl-trans-dodec-2-enoyl-ACP  (cytosol)
   Genes: unknown gene

158. 11-methyl-trans-dodec-2-enoyl-ACP:NAD+ oxidoreductase (A-specific) (rxn05442), EC 1.3.1.0
   H+ + NADH + 11-methyl-trans-dodec-2-enoyl-ACP -> NAD + 11-methyl-dodecanoyl-ACP  (cytosol)
   Genes: unknown gene

159. 11-methyl-dodecanoyl-ACP:malonyl-[acyl-carrier-protein] C-acyltransferase (decarboxylating) (rxn05400), EC 2.3.1.0
   H+ + Malonyl-acyl-carrierprotein- + 11-methyl-dodecanoyl-ACP -> ACP + CO2 + 13-methyl-3-oxo-tetra-decanoyl-ACP  (cytosol)

160. 13-methyl-3-oxo-tetra-decanoyl-ACP:NADP+ oxidoreductase (rxn05401), EC 1.1.1.0
   H+ + NADPH + 13-methyl-3-oxo-tetra-decanoyl-ACP <-> NADP + 13-methyl-3-hydroxy-tetra-decanoyl-ACP  (cytosol)

161. 13-methyl-3-hydroxy-tetra-decanoyl-ACP hydro-lyase (rxn05402), EC 4.2.1.0
   13-methyl-3-hydroxy-tetra-decanoyl-ACP -> H2O + 13-methyl-trans-tetra-dec-2-enoyl-ACP  (cytosol)
   Genes: unknown gene

162. 13-methyl-trans-tetra-dec-2-enoyl-ACP:NAD+ oxidoreductase (A-specific) (rxn05443), EC 1.3.1.0
   H+ + NADH + 13-methyl-trans-tetra-dec-2-enoyl-ACP -> NAD + 13-methyl-tetra-decanoyl-ACP  (cytosol)
   Genes: unknown gene

163. 13-methyl-tetra-decanoyl-ACP:malonyl-[acyl-carrier-protein] C-acyltransferase (decarboxylating) (rxn05404), EC 2.3.1.0
   H+ + Malonyl-acyl-carrierprotein- + 13-methyl-tetra-decanoyl-ACP -> ACP + CO2 + 15-methyl-3-oxo-hexa-decanoyl-ACP  (cytosol)

164. 15-methyl-3-oxo-hexa-decanoyl-ACP:NADP+ oxidoreductase (rxn05405), EC 1.1.1.0
   H+ + NADPH + 15-methyl-3-oxo-hexa-decanoyl-ACP <-> NADP + 15-methyl-3-hydroxy-hexa-decanoyl-ACP  (cytosol)

165. 15-methyl-3-hydroxy-hexa-decanoyl-ACP hydro-lyase (rxn05406), EC 4.2.1.0
   15-methyl-3-hydroxy-hexa-decanoyl-ACP -> H2O + 15-methyl-trans-hexa-dec-2-enoyl-ACP  (cytosol)
   Genes: unknown gene

166. 15-methyl-trans-hexa-dec-2-enoyl-ACP:NAD+ oxidoreductase (A-specific) (rxn05444), EC 1.3.1.0
   H+ + NADH + 15-methyl-trans-hexa-dec-2-enoyl-ACP -> NAD + 15-methyl-hexa-decanoyl-ACP  (cytosol)
   Genes: unknown gene

167. 1-octadec-7-enoyl-sn-glycerol 3-phosphate O-acyltransferase (n-C18:1) (rxn08089), EC 2.3.1.51
   1-octadec-11-enoyl-sn-glycerol 3-phosphate + Octadecenoyl-ACP -> ACP + 1,2-dioctadec-11-enoyl-sn-glycerol 3-phosphate  (cytosol)

168. CDP-diacylglycerol synthetase (n-C18:1) (rxn08312), EC 2.7.7.41
   CTP + 1,2-dioctadec-11-enoyl-sn-glycerol 3-phosphate <-> PPi + CDP-1,2-dioctadec-11-enoylglycerol  (cytosol)

169. Phosphatidylserine syntase (n-C18:1) (rxn09211), EC 2.7.8.8
   L-Serine + CDP-1,2-dioctadec-11-enoylglycerol -> H+ + CMP + phosphatidylserine dioctadec-11-enoyl  (cytosol)

170. Phosphatidylglycerol synthase (n-C18:0) (rxn09113), EC 2.7.8.5
   Glycerol-3-phosphate + CDP-1,2-dioctadecanoylglycerol <-> CMP + Phosphatidylglycerophosphate dioctadecanoyl  (cytosol)

171. phosphatidylglycerol phosphate phosphatase (n-C18:0) (rxn09106), EC 3.1.3.27
   H2O + Phosphatidylglycerophosphate dioctadecanoyl -> H+ + Phosphate + Phosphatidylglycerol dioctadecanoyl  (cytosol)

172. glycerol-3-phosphate acyltransferase (C14:0) (rxn08547), EC 2.3.1.15
   Glycerol-3-phosphate + Myristoyl-ACP -> ACP + 1-tetradecanoyl-sn-glycerol 3-phosphate  (cytosol)

173. 1-tetradecanoyl-sn-glycerol 3-phosphate O-acyltransferase (n-C14:0) (rxn08084), EC 2.3.1.51
   1-tetradecanoyl-sn-glycerol 3-phosphate + Myristoyl-ACP -> ACP + 1,2-ditetradecanoyl-sn-glycerol 3-phosphate  (cytosol)

174. Lysophospholipase L2 (2-acylglycerophosphotidate, n-C14:0) (rxn08818), EC 3.1.1.5
   H2O + 2-tetradecanoyl-sn-glycerol 3-phosphate <-> H+ + Glycerol-3-phosphate + Myristic acid  (cytosol)

175. Phosphatidylglycerol synthase (n-C12:0) (rxn09108), EC 2.7.8.5
   Glycerol-3-phosphate + CDP-1,2-didodecanoylglycerol <-> CMP + Phosphatidylglycerophosphate didodecanoyl  (cytosol)

176. phosphatidylglycerol phosphate phosphatase (n-C14:0) (rxn09101), EC 3.1.3.27
   H2O + Phosphatidylglycerophosphate didodecanoyl -> H+ + Phosphate + Phosphatidylglycerol didodecanoyl  (cytosol)

177. Lysophospholipase L1 (2-acylglycerophosphotidate, n-C12:0) (periplasm) (rxn08796), EC 3.1.1.5
   H2O + 1-dodecanoyl-sn-glycerol 3-phosphate <-> H+ + Glycerol-3-phosphate + ddca  (cytosol)

178. Lysophospholipase L2 (2-acylglycerophosphotidate, n-C16:0) (rxn08820), EC 3.1.1.5
   H2O + 2-hexadecanoyl-sn-glycerol 3-phosphate <-> H+ + Glycerol-3-phosphate + Palmitate  (cytosol)

179. glycerol-3-phosphate acyltransferase (C14:1) (rxn08548), EC 2.3.1.15
   Glycerol-3-phosphate + Tetradecenoyl-ACP -> ACP + 1-tetradec-7-enoyl-sn-glycerol 3-phosphate  (cytosol)

180. 1-tetradec-7-enoyl-sn-glycerol 3-phosphate O-acyltransferase (n-C14:1) (rxn08085), EC 2.3.1.51
   Tetradecenoyl-ACP + 1-tetradec-7-enoyl-sn-glycerol 3-phosphate -> ACP + 1,2-ditetradec-7-enoyl-sn-glycerol 3-phosphate  (cytosol)

181. CDP-diacylglycerol synthetase (n-C14:1) (rxn08308), EC 2.7.7.41
   CTP + 1,2-ditetradec-7-enoyl-sn-glycerol 3-phosphate <-> PPi + CDP-1,2-ditetradec-7-enoylglycerol  (cytosol)

182. Phosphatidylserine syntase (n-C14:1) (rxn09207), EC 2.7.8.8
   L-Serine + CDP-1,2-ditetradec-7-enoylglycerol -> H+ + CMP + phosphatidylserine ditetradec-7-enoyl  (cytosol)

183. Lysophospholipase L1 (2-acylglycerophosphotidate, n-C14:1) (periplasm) (rxn08798), EC 3.1.1.5
   H2O + 1-tetradec-7-enoyl-sn-glycerol 3-phosphate -> H+ + Glycerol-3-phosphate + tetradecenoate  (cytosol)

184. glycerol-3-phosphate acyltransferase (C12:0) (rxn08546), EC 2.3.1.15
   Glycerol-3-phosphate + Dodecanoyl-ACP -> ACP + 1-dodecanoyl-sn-glycerol 3-phosphate  (cytosol)

185. 1-tetradecanoyl-sn-glycerol 3-phosphate O-acyltransferase (n-C12:0) (rxn08083), EC 2.3.1.51
   1-dodecanoyl-sn-glycerol 3-phosphate + Dodecanoyl-ACP -> ACP + 1,2-didodecanoyl-sn-glycerol 3-phosphate  (cytosol)

186. CDP-diacylglycerol synthetase (n-C12:0) (rxn08306), EC 2.7.7.41
   CTP + 1,2-didodecanoyl-sn-glycerol 3-phosphate <-> PPi + CDP-1,2-didodecanoylglycerol  (cytosol)

187. Phosphatidylserine syntase (n-C12:0) (rxn09205), EC 2.7.8.8
   L-Serine + CDP-1,2-didodecanoylglycerol -> H+ + CMP + phosphatidylserine didodecanoyl  (cytosol)

188. Phosphatidylglycerol synthase (n-C16:1) (rxn09112), EC 2.7.8.5
   Glycerol-3-phosphate + CDP-1,2-dihexadec-9-enoylglycerol <-> CMP + Phosphatidylglycerophosphate dihexadec-9-enoyl  (cytosol)

189. phosphatidylglycerol phosphate phosphatase (n-C16:1) (rxn09105), EC 3.1.3.27
   H2O + Phosphatidylglycerophosphate dihexadec-9-enoyl -> H+ + Phosphate + Phosphatidylglycerol dihexadec-9-enoyl  (cytosol)

190. glycerol-3-phosphate acyltransferase (C16:1) (rxn08550), EC 2.3.1.15
   Glycerol-3-phosphate + Hexadecenoyl-ACP -> 1-hexadec-9-enoyl-sn-glycerol 3-phosphate + ACP  (cytosol)

191. 1-hexadec-7-enoyl-sn-glycerol 3-phosphate O-acyltransferase (n-C16:1) (rxn08087), EC 2.3.1.51
   1-hexadec-9-enoyl-sn-glycerol 3-phosphate + Hexadecenoyl-ACP -> ACP + 1,2-dihexadec-9-enoyl-sn-glycerol 3-phosphate  (cytosol)

192. CDP-diacylglycerol synthetase (n-C16:1) (rxn08310), EC 2.7.7.41
   CTP + 1,2-dihexadec-9-enoyl-sn-glycerol 3-phosphate <-> PPi + CDP-1,2-dihexadec-9-enoylglycerol  (cytosol)

193. Phosphatidylserine syntase (n-C16:1) (rxn09209), EC 2.7.8.8
   L-Serine + CDP-1,2-dihexadec-9-enoylglycerol -> H+ + CMP + phosphatidylserine dihexadec-9-enoyl  (cytosol)

194. Lysophospholipase L1 (2-acylglycerophosphoethanolamine, n-C14:1) (periplasm) (rxn08805), EC 3.1.1.5
   H2O + 1-Acyl-sn-glycero-3-phosphoethanolamine tetradec-7-enoyl <-> H+ + Glycerophosphoethanolamine + tetradecenoate  (cytosol)

195. Lysophospholipase L1 (2-acylglycerophosphoethanolamine, n-C16:1) (periplasm) (rxn08807), EC 3.1.1.5
   H2O + 1-Acyl-sn-glycero-3-phosphoethanolamine hexadec-9-enoyl <-> H+ + hexadecenoate + Glycerophosphoethanolamine  (cytosol)

196. Lysophospholipase L1 (2-acylglycerophosphoethanolamine, n-C18:1) (periplasm) (rxn08809), EC 3.1.1.5
   H2O + L-2-Lysophosphatidylethanolamine <-> H+ + octadecenoate + Glycerophosphoethanolamine  (cytosol)

197. Lysophospholipase L2 (2-acylglycerophosphoethanolamine, n-C18:1) (rxn08844), EC 3.1.1.5
   H2O + 2-Acyl-sn-glycero-3-phosphoethanolamine octadec-11-enoyl <-> H+ + octadecenoate + Glycerophosphoethanolamine  (cytosol)

198. Lysophospholipase L1 (2-acylglycerophosphoethanolamine, n-C12:0) (periplasm) (rxn08803), EC 3.1.1.5
   H2O + 1-Acyl-sn-glycero-3-phosphoethanolamine dodecanoyl <-> H+ + Glycerophosphoethanolamine + ddca  (cytosol)

199. Lysophospholipase L1 (2-acylglycerophosphoethanolamine, n-C18:0) (periplasm) (rxn08808), EC 3.1.1.5
   H+ + H2O + L-2-Lysophosphatidylethanolamine <-> Glycerophosphoethanolamine + ocdca  (cytosol)

200. Lysophospholipase L1 (2-acylglycerophosphoethanolamine, n-C16:0) (periplasm) (rxn08806), EC 3.1.1.5
   H2O + 1-Acyl-sn-glycero-3-phosphoethanolamine hexadecanoyl <-> H+ + Glycerophosphoethanolamine + Palmitate  (cytosol)

201. Lysophospholipase L2 (2-acylglycerophosphoethanolamine, n-C16:0) (rxn08841), EC 3.1.1.5
   H2O + 2-Acyl-sn-glycero-3-phosphoethanolamine (n-C16:0) <-> H+ + Glycerophosphoethanolamine + Palmitate  (cytosol)

202. Lysophospholipase L2 (2-acylglycerophosphoglycerol, n-C16:0) (rxn08848), EC 3.1.1.5
   H2O + 2-Acyl-sn-glycero-3-phosphoglycerol hexadecanoyl <-> H+ + Glycerophosphoglycerol + Palmitate  (cytosol)

203. Lysophospholipase L1 (2-acylglycerophosphoglycerol, n-C16:0) (periplasm) (rxn08813), EC 3.1.1.5
   H2O + 1-Acyl-sn-glycero-3-phosphoglycerol hexadecanoyl <-> H+ + Glycerophosphoglycerol + Palmitate  (cytosol)

204. Lysophospholipase L1 (2-acylglycerophosphoglycerol, n-C18:0) (periplasm) (rxn08815), EC 3.1.1.5
   H2O + 1-Acyl-sn-glycero-3-phosphoglycerol octadecanoyl <-> H+ + Glycerophosphoglycerol + ocdca  (cytosol)

205. Lysophospholipase L2 (2-acylglycerophosphoglycerol, n-C18:0) (rxn08850), EC 3.1.1.5
   H2O + 2-Acyl-sn-glycero-3-phosphoglycerol octadecanoyl <-> H+ + Glycerophosphoglycerol + ocdca  (cytosol)

206. fatty-acid--CoA ligase (octadecanoate) (rxn09449), EC 6.2.1.3
   H+ + ATP + CoA + ocdca -> PPi + AMP + strcoa  (cytosol)

207. stearoyl-1-acylglycerol-3-phosphate O-acyltransferase (rxn10213), EC 2.3.1.51
   1-octadecanoyl-sn-glycerol 3-phosphate + strcoa -> CoA + 1,2-dioctadecanoyl-sn-glycerol 3-phosphate  (cytosol)

208. CDP-diacylglycerol synthetase (n-C18:0) (rxn08311), EC 2.7.7.41
   CTP + 1,2-dioctadecanoyl-sn-glycerol 3-phosphate <-> PPi + CDP-1,2-dioctadecanoylglycerol  (cytosol)

209. Phosphatidylserine syntase (n-C18:0) (rxn09210), EC 2.7.8.8
   L-Serine + CDP-1,2-dioctadecanoylglycerol -> H+ + CMP + phosphatidylserine dioctadecanoyl  (cytosol)

210. diacylglycerol kinase (n-C18:0) (rxn08299), EC 2.7.1.107
   ADP + 1,2-dioctadecanoyl-sn-glycerol 3-phosphate -> ATP + 1,2-Diacyl-sn-glycerol dioctadecanoyl  (cytosol)
   Genes: unknown gene

211. stearoyl-UDP-glucosyltransferase (monoglucosyl) (rxn10282)
   UDP-glucose + 1,2-Diacyl-sn-glycerol dioctadecanoyl <-> UDP + Monoglucosyl-1,2 distearoylglycerol  (cytosol)

212. stearoyl-UDP-glucosyltransferase (diglucosyl) (rxn10273)
   UDP-glucose + Monoglucosyl-1,2 distearoylglycerol <-> UDP + Diglucosyl-1,2 distearoylglycerol  (cytosol)

213. stearoyl-lipoteichoic acid synthesis (n=24), linked, unsubstituted (rxn10291), EC 2.7.8.12
   Diglucosyl-1,2 distearoylglycerol + 24 CDPglycerol -> 24 CMP + Stearoyllipoteichoic acid (n=24), linked, unsubstituted  (cytosol)
   Genes: unknown gene

214. stearoyl-lipoteichoic acid synthesis (n=24), linked, glucose substituted (rxn10300), EC 2.4.1.52
   24 UDP-glucose + Stearoyllipoteichoic acid (n=24), linked, unsubstituted -> 24 UDP + Stearoyllipoteichoic acid (n=24), linked, glucose substituted  (cytosol)
   Genes: unknown gene

215. stearoyl-lipoteichoic acid synthesis (n=24), unlinked, D-alanine substituted (rxn10318)
   24 ATP + 24 D-Alanine + Stearoyllipoteichoic acid (n=24), linked, unsubstituted -> 24 PPi + 24 AMP + Stearoyllipoteichoic acid (n=24), linked, D-alanine substituted  (cytosol)
   Genes: unknown gene

216. stearoyl-lipoteichoic acid synthesis (n=24), linked, N-acetylglucosamine substituted (rxn10309), EC 2.7.8.-
   24 UDP-N-acetylglucosamine + Stearoyllipoteichoic acid (n=24), linked, unsubstituted -> 24 UDP + Stearoyllipoteichoic acid (n=24), linked, N-acetyl-D-glucosamine  (cytosol)
   Genes: unknown gene

217. Lysophospholipase L2 (2-acylglycerophosphoethanolamine, n-C18:0) (rxn08843), EC 3.1.1.5
   H2O + 2-Acyl-sn-glycero-3-phosphoethanolamine (n-C18:0) <-> H+ + Glycerophosphoethanolamine + ocdca  (cytosol)

218. Lysophospholipase L2 (2-acylglycerophosphoethanolamine, n-C12:0) (rxn08838), EC 3.1.1.5
   H2O + 2-Acyl-sn-glycero-3-phosphoethanolamine dodecanoyl <-> H+ + Glycerophosphoethanolamine + ddca  (cytosol)

219. Lysophospholipase L2 (2-acylglycerophosphoethanolamine, n-C16:1) (rxn08842), EC 3.1.1.5
   H2O + 2-Acyl-sn-glycero-3-phosphoethanolamine hexadec-9-enoyl <-> H+ + hexadecenoate + Glycerophosphoethanolamine  (cytosol)

220. Lysophospholipase L1 (2-acylglycerophosphoethanolamine, n-C14:0) (periplasm) (rxn08804), EC 3.1.1.5
   H2O + 1-Acyl-sn-glycero-3-phosphoethanolamine tetradecanoyl <-> H+ + Glycerophosphoethanolamine + Myristic acid  (cytosol)

221. Lysophospholipase L2 (2-acylglycerophosphoethanolamine, n-C14:0) (rxn08839), EC 3.1.1.5
   H2O + 2-Acyl-sn-glycero-3-phosphoethanolamine tetradecanoyl <-> H+ + Glycerophosphoethanolamine + Myristic acid  (cytosol)

222. fatty-acid--CoA ligase (tetradecanoate) (rxn05736), EC 6.2.1.3
   H+ + ATP + CoA + Myristic acid -> PPi + AMP + Myristoyl-CoA  (cytosol)

223. Lysophospholipase L1 (2-acylglycerophosphoglycerol, n-C14:0) (periplasm) (rxn08811), EC 3.1.1.5
   H2O + 1-Acyl-sn-glycero-3-phosphoglycerol tetradecanoyl <-> H+ + Glycerophosphoglycerol + Myristic acid  (cytosol)

224. Lysophospholipase L1 (2-acylglycerophosphoglycerol, n-C12:0) (periplasm) (rxn08810), EC 3.1.1.5
   H2O + 1-Acyl-sn-glycero-3-phosphoglycerol dodecanoyl <-> H+ + Glycerophosphoglycerol + ddca  (cytosol)

225. Lysophospholipase L2 (2-acylglycerophosphoglycerol, n-C12:0) (rxn08845), EC 3.1.1.5
   H2O + 2-Acyl-sn-glycero-3-phosphoglycerol dodecanoyl <-> H+ + Glycerophosphoglycerol + ddca  (cytosol)

226. Lysophospholipase L2 (2-acylglycerophosphoglycerol, n-C16:1) (rxn08849), EC 3.1.1.5
   H2O + 2-Acyl-sn-glycero-3-phosphoglycerol hexadec-9-enoyl <-> H+ + Glycerophosphoglycerol + hexadecenoate  (cytosol)

227. Lysophospholipase L2 (2-acylglycerophosphoglycerol, n-C14:0) (rxn08846), EC 3.1.1.5
   H2O + 2-Acyl-sn-glycero-3-phosphoglycerol tetradecanoyl <-> H+ + Glycerophosphoglycerol + Myristic acid  (cytosol)

228. fatty-acid--CoA ligase (hexadecenoate), peroxisomal (rxn09450), EC 6.2.1.3
   H+ + ATP + CoA + hexadecenoate -> PPi + AMP + Hexadecenoyl-CoA  (cytosol)

229. Phospholipase A1 (phosphatidylethanolamine, n-C18:0) (periplasm) (rxn09135), EC 3.1.1.32
   H+ + ocdca + 2-Acyl-sn-glycero-3-phosphoethanolamine (n-C18:0) -> H2O + phosphatidylethanolamine dioctadecanoyl  (cytosol)
   Genes: unknown gene

230. Phospholipase A2 (phosphatidylglycerol, n-C18:0) (periplasm) (rxn09163), EC 3.1.1.4
   H+ + ocdca + 1-Acyl-sn-glycero-3-phosphoglycerol octadecanoyl -> H2O + Phosphatidylglycerol dioctadecanoyl  (cytosol)
   Genes: unknown gene

231. fatty-acid--CoA ligase (octadecenoate) (rxn09448), EC 6.2.1.3
   H+ + ATP + CoA + octadecenoate -> PPi + AMP + Octadecenoyl-CoA  (cytosol)

232. b-ketoacyl synthetase (n-C18:1) (rxn10030), EC 2.3.1.41
   9 CoA + octadecenoate + 7 H2O + 15 NADP + 8 CO2 -> 22 H+ + Acetyl-CoA + 15 NADPH + 8 Malonyl-CoA  (cytosol)
   Genes: unknown gene

233. Acetyl-CoA:carbon-dioxide ligase (ADP-forming) (rxn06673), EC 6.4.1.2
   Acetyl-CoA + Carboxybiotin-carboxyl-carrier protein -> Malonyl-CoA + Holo-[carboxylase]  (cytosol)

234. biotin-carboxyl-carrier-protein:carbon-dioxide ligase (ADP-forming) (rxn06672), EC 6.3.4.14
   ATP + H2CO3 + Holo-[carboxylase] <-> H+ + ADP + Phosphate + Carboxybiotin-carboxyl-carrier protein  (cytosol)

235. rxn05938, EC 1.2.7.1
   H+ + Acetyl-CoA + CO2 + Reducedferredoxin <-> CoA + Pyruvate + Oxidizedferredoxin  (cytosol)

236. Galactitol transport via PEP:Pyr PTS (rxn05567)
   Phosphoenolpyruvate [cytosol] + Dulcose [extracellular] <-> Pyruvate [cytosol] + Galactitol 1-phosphate [cytosol]

237. Glucose-phosphotransferase (PTS) system (rxn05226)
   Phosphoenolpyruvate [cytosol] + D-Glucose [extracellular] <-> Pyruvate [cytosol] + D-glucose-6-phosphate [cytosol]

238. D-fructose transport via PEP:Pyr PTS (rxn05560)
   Phosphoenolpyruvate [cytosol] + D-Fructose [extracellular] <-> Pyruvate [cytosol] + D-fructose-1-phosphate [cytosol]

239. salicin transport via PEP:Pyr PTS (rxn05647)
   Phosphoenolpyruvate [cytosol] + Salicin [extracellular] <-> Pyruvate [cytosol] + Salicin-6P [cytosol]

240. mannitol transport via PEP:Pyr PTS (rxn05617)
   Phosphoenolpyruvate [cytosol] + D-Mannitol [extracellular] <-> Pyruvate [cytosol] + D-mannitol-1-phosphate [cytosol]

241. D-sorbitol transport via PEP:Pyr PTS (rxn10184)
   Phosphoenolpyruvate [cytosol] + Sorbitol [extracellular] <-> Pyruvate [cytosol] + Sorbitol 6-phosphate [cytosol]

242. D-glucosamine transport via PEP:Pyr PTS (rxn05569)
   Phosphoenolpyruvate [cytosol] + GLUM [extracellular] <-> Pyruvate [cytosol] + D-Glucosamine phosphate [cytosol]

243. 2-Acetolactate pyruvate-lyase (carboxylating) (rxn02185), EC 2.2.1.6
   ALCTT + TPP <-> Pyruvate + 2-Hydroxyethyl-ThPP  (cytosol)

244. N-Acetyl-D-glucosamine transport via PEP:Pyr PTS (rxn05485)
   Phosphoenolpyruvate [cytosol] + N-Acetyl-D-glucosamine [extracellular] <-> N-Acetyl-D-glucosamine 6-phosphate [cytosol] + Pyruvate [cytosol]

245. trehalose transport via PEP:Pyr PTS (rxn02005), EC 2.7.1.69
   Phosphoenolpyruvate [cytosol] + TRHL [extracellular] <-> Pyruvate [cytosol] + Trehalose 6-phosphate [cytosol]

246. D-mannose transport via PEP:Pyr PTS (rxn05610)
   Phosphoenolpyruvate [cytosol] + D-Mannose [extracellular] <-> Pyruvate [cytosol] + D-mannose-6-phosphate [cytosol]

247. sucrose transport via PEP:Pyr PTS (rxn05655)
   Phosphoenolpyruvate [cytosol] + Sucrose [extracellular] <-> Pyruvate [cytosol] + 6-Phosphosucrose [cytosol]

248. maltose transport via PEP:Pyr PTS (rxn05607)
   Phosphoenolpyruvate [cytosol] + Maltose [extracellular] <-> Pyruvate [cytosol] + maltose-6-phosphate [cytosol]

249. arbutin transport via PEP:Pyr PTS (rxn05501)
   Phosphoenolpyruvate [cytosol] + Ursin [extracellular] <-> Pyruvate [cytosol] + Arbutin-6P [cytosol]

250. D-Mannose-6-phosphate ketol-isomerase (rxn00559), EC 5.3.1.8
   D-mannose-6-phosphate <-> D-fructose-6-phosphate  (cytosol)

251. D-Glucose-6-phosphate ketol-isomerase (rxn00558), EC 5.3.1.9
   D-glucose-6-phosphate <-> D-fructose-6-phosphate  (cytosol)

252. ATP:D-fructose 6-phosphotransferase (rxn00547), EC 2.7.1.1
   ATP + D-Fructose <-> ADP + D-fructose-6-phosphate  (cytosol)

253. (S)-2-Aceto-2-hydroxybutanoate pyruvate-lyase (carboxylating) (rxn03194), EC 2.2.1.6
   2-Oxobutyrate + 2-Hydroxyethyl-ThPP <-> 2-Aceto-2-hydroxybutanoate + TPP  (cytosol)

254. 1-octadecanoyl-sn-glycerol 3-phosphate O-acyltransferase (n-C18:0) (rxn08088), EC 2.3.1.51
   Octadecanoyl-ACP + 1-octadecanoyl-sn-glycerol 3-phosphate -> ACP + 1,2-dioctadecanoyl-sn-glycerol 3-phosphate  (cytosol)

255. 1-hexadecanoyl-sn-glycerol 3-phosphate O-acyltransferase (n-C16:0) (rxn08086), EC 2.3.1.51
   1-hexadecanoyl-sn-glycerol 3-phosphate + Palmitoyl-ACP -> ACP + 1,2-dihexadecanoyl-sn-glycerol 3-phosphate  (cytosol)

256. 4-methyl-3-oxo-pentanoyl-ACP:NADP+ oxidoreductase (rxn05410), EC 1.1.1.0
   H+ + NADPH + 4-methyl-3-oxo-pentanoyl-ACP <-> NADP + 4-methyl-3-hydroxy-pentanoyl-ACP  (cytosol)

257. Dipeptide transport via ABC system (met-ala) (rxn05536), EC 3.A.1.5.-
   ATP [cytosol] + H2O [cytosol] + met-L-ala-L [extracellular] -> H+ [cytosol] + ADP [cytosol] + met-L-ala-L [cytosol] + Phosphate [cytosol]

258. aminopeptidase (rxn12636)
   H+ + H2O + met-L-ala-L <-> L-Methionine + L-Alanine  (cytosol)

259. aminopeptidase (rxn12644)
   H2O + ala-L-Thr-L <-> L-Threonine + L-Alanine  (cytosol)

260. aminopeptidase (rxn12640)
   H2O + ala-L-glu-L <-> L-Alanine + L-Glutamate  (cytosol)

261. GLUt4i (rxn05298)
   Na+ [extracellular] + L-Glutamate [extracellular] <-> Na+ [cytosol] + L-Glutamate [cytosol]

262. GLUt2 (rxn05297)
   L-Glutamate [extracellular] + H+ [extracellular] <-> H+ [cytosol] + L-Glutamate [cytosol]

263. aminopeptidase (rxn12634)
   H2O + gly-glu-L <-> Glycine + L-Glutamate  (cytosol)

264. Hydrogenobyrinate  <=> Hydrogenobyrinate a,c diamide (rxn11544)
   2 ATP + H2O + 2 L-Glutamine + Hydrogenobyrinate <-> PPi + 2 ADP + 2 L-Glutamate + Hydrogenobyrinate diamide  (cytosol)

265. 4-Hydroxy-L-glutamate:2-oxoglutarate aminotransferase (rxn02339), EC 2.6.1.1
   2-Oxoglutarate + 4-Hydroxy-L-glutamate <-> L-Glutamate + 4-Hydroxy-2-oxoglutarate  (cytosol)

266. 10-Formyltetrahydrofolate:L-glutamate ligase (ADP-forming) (rxn01210), EC 6.3.2.12
   ATP + L-Glutamate + 10-Formyltetrahydrofolate -> H+ + ADP + Phosphate + 10-Formyl-THF-L-glutamate  (cytosol)

267. aminopeptidase (rxn12637), EC 3.4.13.18
   H2O + gly-asp-L <-> Glycine + L-Aspartate  (cytosol)

268. Gly-Cys aminopeptidase (rxn12844), EC 3.4.11.2
   H2O + Gly-Cys <-> Glycine + L-Cysteine  (cytosol)

269. aminopeptidase (rxn12645)
   H2O + gly-asn-L <-> Glycine + L-Asparagine  (cytosol)

270. Gly-Leu aminopeptidase (rxn12845), EC 3.4.11.2
   H2O + Gly-Leu <-> Glycine + L-Leucine  (cytosol)

271. aminopeptidase (rxn12641), EC 3.4.13.18
   H2O + L-alanylglycine <-> Glycine + L-Alanine  (cytosol)

272. aminopeptidase (rxn12646), EC 3.4.13.18
   H2O + Gly-Gln <-> Glycine + L-Glutamine  (cytosol)

273. Gly-Phe aminopeptidase (rxn12846), EC 3.4.11.2
   H2O + Gly-Phe <-> Glycine + L-Phenylalanine  (cytosol)

274. Gly-Try aminopeptidase (rxn12847), EC 3.4.11.2
   H2O + Gly-Tyr <-> Glycine + L-Tyrosine  (cytosol)

275. aminopeptidase (rxn12635), EC 3.4.13.18
   H2O + Gly-Met <-> Glycine + L-Methionine  (cytosol)

276. thiazole phosphate synthesis (rxn09310)
   ATP + L-Cysteine + 1-deoxy-D-xylulose5-phosphate + L-Tyrosine -> PPi + H2O + L-Alanine + CO2 + 4-Hydroxy-benzylalcohol + AMP + 4-Methyl-5--2-phosphoethyl-thiazole  (cytosol)

277. aminopeptidase (rxn12633), EC 3.4.13.18
   H2O + ala-L-asp-L <-> L-Alanine + L-Aspartate  (cytosol)

278. aminopeptidase (rxn12642), EC 3.4.13.18
   H2O + Ala-His <-> L-Alanine + L-Histidine  (cytosol)

279. aminopeptidase (rxn12639), EC 3.4.13.18
   H2O + Ala-Gln <-> L-Alanine + L-Glutamine  (cytosol)

280. para-aminobenzoate synthetase component II (rxn11258)
   L-Glutamine + Chorismate -> H+ + L-Glutamate + Pyruvate + ABEE  (cytosol)
   Genes: unknown gene

281. rxn05144
   Glyceraldehyde3-phosphate + L-Glutamine + D-Ribulose5-phosphate -> 2 H+ + 3 H2O + Phosphate + L-Glutamate + Pyridoxal phosphate  (cytosol)
   Genes: unknown gene

282. 4-hydroxy-benzyl-alcohol dehydrogenase (rxn12239)
   NAD + 4-Hydroxy-benzylalcohol -> H+ + NADH + p-Hydroxybenzaldehyde  (cytosol)
   Genes: unknown gene

283. O-Succinyl-L-homoserine succinate-lyase (adding cysteine) (rxn01816), EC 2.5.1.48
   Cystathionine + Succinate <-> L-Cysteine + O-Succinyl-L-homoserine  (cytosol)

284. L-Valine-ABC transport (rxn05168), EC 3.6.3.22
   ATP [cytosol] + H2O [cytosol] + L-Valine [extracellular] -> H+ [cytosol] + ADP [cytosol] + Phosphate [cytosol] + L-Valine [cytosol]

285. Dipeptide transport via ABC system (ala-leu) (rxn05544), EC 3.6.3.23
   ATP [cytosol] + H2O [cytosol] + Ala-Leu [extracellular] -> H+ [cytosol] + ADP [cytosol] + Phosphate [cytosol] + Ala-Leu [cytosol]

286. aminopeptidase (rxn12643), EC 3.4.13.18
   H2O + Ala-Leu -> L-Alanine + L-Leucine  (cytosol)

287. Deoxyribose transport via ABC system (rxn05549), EC 3.6.3.17
   ATP [cytosol] + H2O [cytosol] + Thyminose [extracellular] -> H+ [cytosol] + ADP [cytosol] + Phosphate [cytosol] + Thyminose [cytosol]

288. Gly-Cys ABC transporters (rxn12848), EC 3.A.1.5.-
   ATP [cytosol] + H2O [cytosol] + Gly-Cys [extracellular] -> ADP [cytosol] + Phosphate [cytosol] + Gly-Cys [cytosol]

289. L-methionine R-oxide transport via ABC system (rxn05614)
   ATP [cytosol] + H2O [cytosol] + L-methionine R-oxide [extracellular] -> H+ [cytosol] + ADP [cytosol] + Phosphate [cytosol] + L-methionine R-oxide [cytosol]

290. 2-Methylpropanoyl-CoA:oxygen 2,3-oxidoreductase (rxn01923), EC 1.3.99.2
   2 Isobutyryl-CoA + O2 -> 2 H2O + 2 Methacrylyl-CoA  (cytosol)

291. aldehyde dehydrogenase (glyoxylate, NAD) (rxn05734)
   H2O + NAD + Glyoxalate <-> 2 H+ + NADH + Oxalate  (cytosol)

292. NCAIR synthetase and NCAIR mutase (rxn05229)
   ATP + AIR + H2CO3 -> H+ + ADP + Phosphate + 5'-Phosphoribosyl-4-carboxy-5-aminoimidazole  (cytosol)

293. Vitamin ABC transport (rxn05187)
   ATP [cytosol] + H2O [cytosol] + Vitamin B12 [extracellular] -> H+ [cytosol] + ADP [cytosol] + Phosphate [cytosol] + Vitamin B12 [cytosol]

294. isohexadecanoyl-UDP-glucosyltransferase (monoglucosyl) (rxn10288)
   UDP-glucose + 1,2-Diisohexadecanoyl-sn-glycerol <-> UDP + Monoglucosyl-1,2 diisohexadecanoylglycerol  (cytosol)